A KEGG organism pathway
Organism: Methylacidiphilum kamchatkense (Prokaryotes > Bacteria > Verrucomicrobiota > Methylacidiphilum) (part 3 of 5)
The steps and any description are KEGG's general ones. This genome's genes are matched to them by orthology.

Reaction sequence 40 (genes listed for only part of it):
9. KDO2-lipid IVA <=> Lauroyl-KDO2-lipid IV(A). Reaction R05146. No gene is listed for this step.
10. Lauroyl-KDO2-lipid IV(A) <=> KDO2-lipid A. Reaction R05075. No gene is listed for this step.

Reaction sequence 41 (genes listed for only part of it):
1. D-Glyceraldehyde 3-phosphate + Pyruvate <=> 1-Deoxy-D-xylulose 5-phosphate. Pyruvate + D-Glyceraldehyde 3-phosphate <=> 1-Deoxy-D-xylulose 5-phosphate + CO2 (R05636, EC 2.2.1.7). Catalysed by 1-deoxy-D-xylulose-5-phosphate synthase: dxs (kam1_1590).
2. 1-Deoxy-D-xylulose 5-phosphate <=> 2-C-Methyl-D-erythritol 4-phosphate. 2-C-Methyl-D-erythritol 4-phosphate + NADP+ <=> 1-Deoxy-D-xylulose 5-phosphate + NADPH + H+ (R05688, EC 1.1.1.267). Catalysed by 1-deoxy-D-xylulose-5-phosphate reductoisomerase: kam1_343.
3. 2-C-Methyl-D-erythritol 4-phosphate <=> 4-(Cytidine 5'-diphospho)-2-C-methyl-D-erythritol. 2-C-Methyl-D-erythritol 4-phosphate + CTP <=> 4-(Cytidine 5'-diphospho)-2-C-methyl-D-erythritol + Diphosphate (R05633, EC 2.7.7.60). Catalysed by 2-C-methyl-D-erythritol 4-phosphate cytidylyltransferase: kam1_853.
4. 4-(Cytidine 5'-diphospho)-2-C-methyl-D-erythritol <=> 2-Phospho-4-(cytidine 5'-diphospho)-2-C-methyl-D-erythritol. 4-(Cytidine 5'-diphospho)-2-C-methyl-D-erythritol + ATP <=> 2-Phospho-4-(cytidine 5'-diphospho)-2-C-methyl-D-erythritol + ADP (R05634, EC 2.7.1.148). Catalysed by 4-diphosphocytidyl-2-C-methyl-D-erythritol kinase: kam1_1274.
5. 2-Phospho-4-(cytidine 5'-diphospho)-2-C-methyl-D-erythritol <=> 2-C-Methyl-D-erythritol 2,4-cyclodiphosphate. 2-Phospho-4-(cytidine 5'-diphospho)-2-C-methyl-D-erythritol <=> 2-C-Methyl-D-erythritol 2,4-cyclodiphosphate + CMP (R05637, EC 4.6.1.12). Catalysed by 2-C-methyl-D-erythritol 2,4-cyclodiphosphate synthase: kam1_1540.
6. 2-C-Methyl-D-erythritol 2,4-cyclodiphosphate <=> 1-Hydroxy-2-methyl-2-butenyl 4-diphosphate. 2-C-Methyl-D-erythritol 2,4-cyclodiphosphate + 2 Reduced ferredoxin <=> 1-Hydroxy-2-methyl-2-butenyl 4-diphosphate + H2O + 2 Oxidized ferredoxin (R08689, EC 1.17.7.1). Catalysed by (E)-4-hydroxy-3-methylbut-2-enyl-diphosphate synthase: kam1_345, kam1_346. Alternatively: 1-Hydroxy-2-methyl-2-butenyl 4-diphosphate + H2O + Oxidized flavodoxin <=> 2-C-Methyl-D-erythritol 2,4-cyclodiphosphate + Reduced flavodoxin (R10859, EC 1.17.7.3). Catalysed by (E)-4-hydroxy-3-methylbut-2-enyl-diphosphate synthase: kam1_345, kam1_346.
7. 1-Hydroxy-2-methyl-2-butenyl 4-diphosphate <=> Isopentenyl diphosphate. 1-Hydroxy-2-methyl-2-butenyl 4-diphosphate + 2 Reduced ferredoxin + 2 H+ <=> Isopentenyl diphosphate + 2 Oxidized ferredoxin + H2O (R05884, EC 1.17.7.4). Catalysed by 4-hydroxy-3-methylbut-2-en-1-yl diphosphate reductase: lytB (kam1_206).
8. Isopentenyl diphosphate <=> Dimethylallyl diphosphate. Reaction R01123. No gene is listed for this step.

Reaction sequence 42 (genes listed for only part of it):
1. D-Ribulose 1,5-bisphosphate <=> 2-Phosphoglycolate + 3-Phospho-D-glycerate. D-Ribulose 1,5-bisphosphate + Oxygen <=> 3-Phospho-D-glycerate + 2-Phosphoglycolate (R03140, EC 4.1.1.39). Catalysed by ribulose-bisphosphate carboxylase large chain: cbbL; ribulose-bisphosphate carboxylase small chain: cbbS.
2. 2-Phosphoglycolate <=> Glycolate. 2-Phosphoglycolate + H2O <=> Glycolate + Orthophosphate (R01334, EC 3.1.3.18). Catalysed by phosphoglycolate phosphatase: kam1_716, kam1_727.
3. Glycolate + Oxygen <=> Glyoxylate + Hydrogen peroxide (R00475, EC 1.1.3.15). Catalysed by glycolate dehydrogenase FAD-linked subunit: kam1_1365, kam1_509, kam1_926; glycolate dehydrogenase FAD-binding subunit: kam1_927; glycolate dehydrogenase iron-sulfur subunit: kam1_1366, kam1_928.
4. Hydrogen peroxide => Oxygen. Reaction R00009. No gene is listed for this step.
5. From the product of step 3: Glyoxylate + L-Glutamate <=> 2-Oxoglutarate + Glycine. Glycine + 2-Oxoglutarate <=> Glyoxylate + L-Glutamate (R00372, EC 2.6.1.44). Catalysed by alanine-glyoxylate transaminase / serine-glyoxylate transaminase / serine-pyruvate transaminase: kam1_1344.
Alternative to step 5: Glyoxylate <=> Glycine. L-Alanine + Glyoxylate <=> Pyruvate + Glycine (R00369, EC 2.6.1.44). Catalysed by alanine-glyoxylate transaminase / serine-glyoxylate transaminase / serine-pyruvate transaminase: kam1_1344.
6. Glycine <=> L-Serine. Reaction R00945 (kam1_693), as in step 1 of reaction sequence 22.
7. L-Serine + Glyoxylate <=> Hydroxypyruvate + Glycine (R00588, EC 2.6.1.45). Catalysed by alanine-glyoxylate transaminase / serine-glyoxylate transaminase / serine-pyruvate transaminase: kam1_1344.
8. Hydroxypyruvate <=> D-Glycerate. Reaction R01388 or R01392. No gene is listed for this step.
9. D-Glycerate <=> 3-Phospho-D-glycerate. Reaction R01514. No gene is listed for this step.
10. From the product of step 7: Glycine <=> Ammonia. Reaction R01221 (kam1_164, kam1_1020, kam1_1193, kam1_70, kam1_166, kam1_165), as in step 4 of reaction sequence 23.

Reaction sequence 43 (genes listed for only part of it):
1. Malonyl-[acyl-carrier protein] <=> Malonyl-[acp] methyl ester. Reaction R09543. No gene is listed for this step.
2. Malonyl-[acp] methyl ester <=> 3-Ketoglutaryl-[acp] methyl ester. Malonyl-[acp] methyl ester + Malonyl-[acyl-carrier protein] <=> 3-Ketoglutaryl-[acp] methyl ester + CO2 + Acyl-carrier protein (R10115, EC 2.3.1.179). Catalysed by 3-oxoacyl-[acyl-carrier-protein] synthase II: kam1_587.
3. 3-Ketoglutaryl-[acp] methyl ester <=> 3-Hydroxyglutaryl-[acp] methyl ester. 3-Ketoglutaryl-[acp] methyl ester + NADPH + H+ <=> 3-Hydroxyglutaryl-[acp] methyl ester + NADP+ (R10116, EC 1.1.1.100). Catalysed by 3-oxoacyl-[acyl-carrier protein] reductase: kam1_1532, kam1_589.
4. 3-Hydroxyglutaryl-[acp] methyl ester <=> Enoylglutaryl-[acp] methyl ester. 3-Hydroxyglutaryl-[acp] methyl ester <=> Enoylglutaryl-[acp] methyl ester + H2O (R10117, EC 4.2.1.59). Catalysed by 3-hydroxyacyl-[acyl-carrier-protein] dehydratase: kam1_191.
5. Enoylglutaryl-[acp] methyl ester <=> Glutaryl-[acp] methyl ester. Enoylglutaryl-[acp] methyl ester + NADPH + H+ <=> Glutaryl-[acp] methyl ester + NADP+ (R10118, EC 1.3.1.10). Catalysed by enoyl-[acyl-carrier protein] reductase I: kam1_717.
6. Glutaryl-[acp] methyl ester <=> 3-Ketopimeloyl-[acp] methyl ester. Glutaryl-[acp] methyl ester + Malonyl-[acyl-carrier protein] <=> 3-Ketopimeloyl-[acp] methyl ester + CO2 + Acyl-carrier protein (R10119, EC 2.3.1.179). Catalysed by 3-oxoacyl-[acyl-carrier-protein] synthase II: kam1_587.
7. 3-Ketopimeloyl-[acp] methyl ester <=> 3-Hydroxypimeloyl-[acp] methyl ester. 3-Ketopimeloyl-[acp] methyl ester + NADPH + H+ <=> 3-Hydroxypimeloyl-[acp] methyl ester + NADP+ (R10120, EC 1.1.1.100). Catalysed by 3-oxoacyl-[acyl-carrier protein] reductase: kam1_1532, kam1_589.
8. 3-Hydroxypimeloyl-[acp] methyl ester <=> Enoylpimeloyl-[acp] methyl ester. 3-Hydroxypimeloyl-[acp] methyl ester <=> Enoylpimeloyl-[acp] methyl ester + H2O (R10121, EC 4.2.1.59). Catalysed by 3-hydroxyacyl-[acyl-carrier-protein] dehydratase: kam1_191.
9. Enoylpimeloyl-[acp] methyl ester <=> Pimeloyl-[acyl-carrier protein] methyl ester. Enoylpimeloyl-[acp] methyl ester + NADPH + H+ <=> Pimeloyl-[acyl-carrier protein] methyl ester + NADP+ (R10122, EC 1.3.1.10). Catalysed by enoyl-[acyl-carrier protein] reductase I: kam1_717.
10. Pimeloyl-[acyl-carrier protein] methyl ester <=> Pimeloyl-[acyl-carrier protein]. Reaction R09725. No gene is listed for this step.

Reaction sequence 44:
1. L-Glutamine <=> Carbamoyl phosphate. 2 ATP + L-Glutamine + HCO3- + H2O <=> 2 ADP + Orthophosphate + L-Glutamate + Carbamoyl phosphate (R00575, EC 6.3.5.5). Catalysed by carbamoyl-phosphate synthase large subunit: kam1_386, kam1_387; carbamoyl-phosphate synthase small subunit: kam1_1607.
2. Carbamoyl phosphate <=> N-Carbamoyl-L-aspartate. Carbamoyl phosphate + L-Aspartate <=> Orthophosphate + N-Carbamoyl-L-aspartate (R01397, EC 2.1.3.2). Catalysed by aspartate carbamoyltransferase catalytic subunit: kam1_1609.
3. N-Carbamoyl-L-aspartate <=> (S)-Dihydroorotate. (S)-Dihydroorotate + H2O <=> N-Carbamoyl-L-aspartate (R01993, EC 3.5.2.3). Catalysed by dihydroorotase: kam1_1608.
4. (S)-Dihydroorotate <=> Orotate. (S)-Dihydroorotate + Fumarate <=> Orotate + Succinate (R01867, EC 1.3.98.1). Catalysed by dihydroorotate dehydrogenase (fumarate): kam1_1406, kam1_2089. Alternatively: (S)-Dihydroorotate + Quinone <=> Orotate + Hydroquinone (R01868, EC 1.3.5.2). Catalysed by dihydroorotate dehydrogenase: kam1_151.
5. Orotate + 5-Phospho-alpha-D-ribose 1-diphosphate <=> Orotidine 5'-phosphate. Orotidine 5'-phosphate + Diphosphate <=> Orotate + 5-Phospho-alpha-D-ribose 1-diphosphate (R01870, EC 2.4.2.10). Catalysed by orotate phosphoribosyltransferase: kam1_413.
6. Orotidine 5'-phosphate <=> UMP. Orotidine 5'-phosphate <=> UMP + CO2 (R00965, EC 4.1.1.23). Catalysed by orotidine-5'-phosphate decarboxylase: kam1_1273.

Reaction sequence 45 (genes listed for only part of it):
1. L-Aspartate <=> 4-Phospho-L-aspartate. Reaction R00480 (kam1_226), as in step 1 of reaction sequence 8.
2. 4-Phospho-L-aspartate <=> L-Aspartate 4-semialdehyde. Reaction R02291 (kam1_1475), as in step 2 of reaction sequence 8.
3. L-Aspartate 4-semialdehyde <=> L-Homoserine. Reaction R01773 (kam1_1561), as in step 3 of reaction sequence 13. Alternatively: Reaction R01775 (kam1_1561), as in step 3 of reaction sequence 13.
4. L-Homoserine <=> O-Succinyl-L-homoserine. Reaction R01777. No gene is listed for this step.
5. O-Succinyl-L-homoserine <=> L-Cystathionine. Reaction R03260. No gene is listed for this step.
6. From the product of step 3: L-Homoserine <=> O-Phospho-L-homoserine. Reaction R01771 (kam1_2112), as in step 4 of reaction sequence 13.
7. O-Phospho-L-homoserine <=> L-Cystathionine. Reaction R13363. No gene is listed for this step.
8. L-Cystathionine <=> L-Homocysteine. Reaction R01286. No gene is listed for this step.
9. L-Homocysteine <=> L-Methionine. 5-Methyltetrahydrofolate + L-Homocysteine <=> Tetrahydrofolate + L-Methionine (R00946, EC 2.1.1.13). Catalysed by methionine synthase / methylenetetrahydrofolate reductase (NADH): kam1_729. Alternatively: 5-Methyltetrahydropteroyltri-L-glutamate + L-Homocysteine <=> Tetrahydropteroyltri-L-glutamate + L-Methionine (R04405, EC 2.1.1.14). Catalysed by 5-methyltetrahydropteroyltriglutamate--homocysteine methyltransferase: kam1_1890.

Reaction sequence 46 (genes listed for only part of it):
1. Phosphoenolpyruvate + D-Erythrose 4-phosphate <=> 2-Dehydro-3-deoxy-D-arabino-heptonate 7-phosphate. Phosphoenolpyruvate + D-Erythrose 4-phosphate + H2O <=> 2-Dehydro-3-deoxy-D-arabino-heptonate 7-phosphate + Orthophosphate (R01826, EC 2.5.1.54). Catalysed by 3-deoxy-7-phosphoheptulonate synthase: kam1_1370.
2. 2-Dehydro-3-deoxy-D-arabino-heptonate 7-phosphate <=> 3-Dehydroquinate. 2-Dehydro-3-deoxy-D-arabino-heptonate 7-phosphate <=> 3-Dehydroquinate + Orthophosphate (R03083, EC 4.2.3.4). Catalysed by 3-dehydroquinate synthase: kam1_940.
3. 3-Dehydroquinate <=> 3-Dehydroshikimate. 3-Dehydroquinate <=> 3-Dehydroshikimate + H2O (R03084, EC 4.2.1.10). Catalysed by 3-dehydroquinate dehydratase I: kam1_1741.
4. 3-Dehydroshikimate <=> Shikimate. Reaction R02413. No gene is listed for this step.
5. Shikimate <=> Shikimate 3-phosphate. ATP + Shikimate <=> ADP + Shikimate 3-phosphate (R02412, EC 2.7.1.71). Catalysed by shikimate kinase: kam1_1957.
6. Shikimate 3-phosphate <=> 5-O-(1-Carboxyvinyl)-3-phosphoshikimate. Phosphoenolpyruvate + Shikimate 3-phosphate <=> Orthophosphate + 5-O-(1-Carboxyvinyl)-3-phosphoshikimate (R03460, EC 2.5.1.19). Catalysed by 3-phosphoshikimate 1-carboxyvinyltransferase: kam1_1064.
7. 5-O-(1-Carboxyvinyl)-3-phosphoshikimate <=> Chorismate. 5-O-(1-Carboxyvinyl)-3-phosphoshikimate <=> Chorismate + Orthophosphate (R01714, EC 4.2.3.5). Catalysed by chorismate synthase: kam1_1958.

Reaction sequence 47 (genes listed for only part of it):
1. Sulfur-carrier protein <=> Adenylyl-[sulfur-carrier protein]. Reaction R07459. No gene is listed for this step.
2. Adenylyl-[sulfur-carrier protein] <=> Thiocarboxy-[sulfur-carrier protein]. Reaction R07461. No gene is listed for this step.
3. New starting compound: L-Tyrosine <=> Iminoglycine. L-Tyrosine + S-Adenosyl-L-methionine + Reduced acceptor <=> Iminoglycine + 4-Cresol + 5'-Deoxyadenosine + L-Methionine + Acceptor (R10246, EC 4.1.99.19). Catalysed by 2-iminoacetate synthase: kam1_300.
4. 1-Deoxy-D-xylulose 5-phosphate + Iminoglycine + Thiocarboxy-[sulfur-carrier protein] <=> 2-[(2R,5Z)-2-Carboxy-4-methylthiazol-5(2H)-ylidene]ethyl phosphate. 1-Deoxy-D-xylulose 5-phosphate + Iminoglycine + Thiocarboxy-[sulfur-carrier protein] <=> 2-[(2R,5Z)-2-Carboxy-4-methylthiazol-5(2H)-ylidene]ethyl phosphate + Sulfur-carrier protein + 2 H2O (R10247, EC 2.8.1.10). Catalysed by thiazole synthase: kam1_2108.
5. 2-[(2R,5Z)-2-Carboxy-4-methylthiazol-5(2H)-ylidene]ethyl phosphate <=> 2-(2-Carboxy-4-methylthiazol-5-yl)ethyl phosphate. Reaction R09977. No gene is listed for this step.
6. New starting compound: Aminoimidazole ribotide <=> 4-Amino-2-methyl-5-(phosphooxymethyl)pyrimidine. Aminoimidazole ribotide + S-Adenosyl-L-methionine <=> 4-Amino-2-methyl-5-(phosphooxymethyl)pyrimidine + 5'-Deoxyadenosine + L-Methionine + Formate + CO (R03472, EC 4.1.99.17). Catalysed by phosphomethylpyrimidine synthase: kam1_65, kam1_66.
7. 4-Amino-2-methyl-5-(phosphooxymethyl)pyrimidine <=> 4-Amino-5-hydroxymethyl-2-methylpyrimidine diphosphate. ATP + 4-Amino-2-methyl-5-(phosphooxymethyl)pyrimidine <=> ADP + 4-Amino-5-hydroxymethyl-2-methylpyrimidine diphosphate (R04509, EC 2.7.4.7). Catalysed by hydroxymethylpyrimidine/phosphomethylpyrimidine kinase: kam1_1617.
8. 4-Amino-5-hydroxymethyl-2-methylpyrimidine diphosphate + 2-(2-Carboxy-4-methylthiazol-5-yl)ethyl phosphate <=> Thiamin monophosphate. 4-Amino-5-hydroxymethyl-2-methylpyrimidine diphosphate + 2-(2-Carboxy-4-methylthiazol-5-yl)ethyl phosphate <=> Thiamin monophosphate + Diphosphate + CO2 (R10712, EC 2.5.1.3). Catalysed by thiamine-phosphate pyrophosphorylase: kam1_1815.
9. Thiamin monophosphate <=> Thiamin diphosphate. ATP + Thiamin monophosphate <=> ADP + Thiamin diphosphate (R00617, EC 2.7.4.16). Catalysed by thiamine-monophosphate kinase: kam1_74.

Reaction sequence 48 (genes listed for only part of it):
1. L-Glutamate <=> L-Glutamyl-tRNA(Glu). tRNA(Glu) + L-Glutamate + ATP <=> L-Glutamyl-tRNA(Glu) + Diphosphate + AMP (R05578, EC 6.1.1.17, 6.1.1.24). Catalysed by glutamyl-tRNA synthetase: kam1_1964.
2. L-Glutamyl-tRNA(Glu) <=> (S)-4-Amino-5-oxopentanoate. L-Glutamyl-tRNA(Glu) + NADPH + H+ <=> (S)-4-Amino-5-oxopentanoate + tRNA(Glu) + NADP+ (R04109, EC 1.2.1.70). Catalysed by glutamyl-tRNA reductase: kam1_1998.
3. (S)-4-Amino-5-oxopentanoate <=> 5-Aminolevulinate. 5-Aminolevulinate <=> (S)-4-Amino-5-oxopentanoate (R02272, EC 5.4.3.8). Catalysed by glutamate-1-semialdehyde 2,1-aminomutase: kam1_406.
4. 5-Aminolevulinate <=> Porphobilinogen. 2 5-Aminolevulinate <=> Porphobilinogen + 2 H2O (R00036, EC 4.2.1.24). Catalysed by porphobilinogen synthase: kam1_1113.
5. Porphobilinogen <=> Hydroxymethylbilane. 4 Porphobilinogen + H2O <=> Hydroxymethylbilane + 4 Ammonia (R00084, EC 2.5.1.61). Catalysed by hydroxymethylbilane synthase: kam1_1997.
6. Hydroxymethylbilane <=> Uroporphyrinogen III. Hydroxymethylbilane <=> Uroporphyrinogen III + H2O (R03165, EC 4.2.1.75). Catalysed by uroporphyrinogen III methyltransferase / synthase: kam1_1995.
7. Uroporphyrinogen III <=> Coproporphyrinogen III. Reaction R03197. No gene is listed for this step.
8. Coproporphyrinogen III <=> Protoporphyrinogen IX. Reaction R03220 or R06895. No gene is listed for this step.
9. Protoporphyrinogen IX <=> Protoporphyrin. Reaction R03222 or R09489 or R12605. No gene is listed for this step.
10. Protoporphyrin <=> Heme. Reaction R00310. No gene is listed for this step.

Reaction sequence 49 (genes listed for only part of it):
1. GTP <=> Formamidopyrimidine nucleoside triphosphate. Reaction R00428 (folE2), as in step 1 of reaction sequence 36.
2. Formamidopyrimidine nucleoside triphosphate <=> 2,5-Diaminopyrimidine nucleoside triphosphate. Reaction R05046 (folE2), as in step 2 of reaction sequence 36.
3. 2,5-Diaminopyrimidine nucleoside triphosphate <=> 2,5-Diamino-6-(5'-triphosphoryl-3',4'-trihydroxy-2'-oxopentyl)-amino-4-oxopyrimidine. Reaction R05048 (folE2), as in step 3 of reaction sequence 36.
4. 2,5-Diamino-6-(5'-triphosphoryl-3',4'-trihydroxy-2'-oxopentyl)-amino-4-oxopyrimidine <=> 7,8-Dihydroneopterin 3'-triphosphate. Reaction R04639 (folE2), as in step 4 of reaction sequence 36.
5. 7,8-Dihydroneopterin 3'-triphosphate <=> 6-Carboxy-5,6,7,8-tetrahydropterin. 7,8-Dihydroneopterin 3'-triphosphate + H2O <=> 6-Carboxy-5,6,7,8-tetrahydropterin + Acetaldehyde + Triphosphate (R09959, EC 4.1.2.50). Catalysed by 6-pyruvoyltetrahydropterin/6-carboxytetrahydropterin synthase: kam1_1283.
6. 6-Carboxy-5,6,7,8-tetrahydropterin <=> 7-Carboxy-7-carbaguanine. 6-Carboxy-5,6,7,8-tetrahydropterin <=> 7-Carboxy-7-carbaguanine + Ammonia (R10002, EC 4.3.99.3). Catalysed by 7-carboxy-7-deazaguanine synthase: kam1_1276, kam1_1277.
7. 7-Carboxy-7-carbaguanine <=> 7-Cyano-7-carbaguanine. Reaction R09978. No gene is listed for this step.
8. 7-Cyano-7-carbaguanine <=> 7-Aminomethyl-7-carbaguanine. Reaction R07605. No gene is listed for this step.

Reaction sequence 50:
1. L-Valine <=> 3-Methyl-2-oxobutanoic acid. Reaction R01214 (kam1_1944), as in step 5 of reaction sequence 5.
2. 3-Methyl-2-oxobutanoic acid <=> 2-Dehydropantoate. 5,10-Methylenetetrahydrofolate + 3-Methyl-2-oxobutanoic acid + H2O <=> Tetrahydrofolate + 2-Dehydropantoate (R01226, EC 2.1.2.11). Catalysed by 3-methyl-2-oxobutanoate hydroxymethyltransferase: kam1_1835.
3. 2-Dehydropantoate <=> (R)-Pantoate. (R)-Pantoate + NADP+ <=> 2-Dehydropantoate + NADPH + H+ (R02472, EC 1.1.1.169). Catalysed by 2-dehydropantoate 2-reductase: kam1_1909.
4. New starting compound: L-Aspartate <=> beta-Alanine. L-Aspartate <=> beta-Alanine + CO2 (R00489, EC 4.1.1.15). Catalysed by glutamate decarboxylase: kam1_139.
5. (R)-Pantoate + beta-Alanine <=> Pantothenate. ATP + (R)-Pantoate + beta-Alanine <=> AMP + Diphosphate + Pantothenate (R02473, EC 6.3.2.1). Catalysed by pantoate--beta-alanine ligase: kam1_218.

Reaction sequence 51 (genes listed for only part of it):
1. Chorismate <=> 3-[(1-Carboxyvinyl)oxy]benzoate. Chorismate <=> 3-[(1-Carboxyvinyl)oxy]benzoate + H2O (R10666, EC 4.2.1.151). Catalysed by chorismate dehydratase: kam1_384.
2. 3-[(1-Carboxyvinyl)oxy]benzoate <=> 6-Amino-6-deoxyfutalosine. S-Adenosyl-L-methionine + 3-[(1-Carboxyvinyl)oxy]benzoate + H2O <=> 6-Amino-6-deoxyfutalosine + L-Methionine + HCO3- (R10667, EC 2.5.1.120). Catalysed by aminodeoxyfutalosine synthase: kam1_401.
3. 6-Amino-6-deoxyfutalosine <=> Futalosine. 6-Amino-6-deoxyfutalosine + H2O <=> Futalosine + Ammonia (R10695, EC 3.5.4.40). Catalysed by aminodeoxyfutalosine deaminase: kam1_1471.
4. Futalosine <=> Dehypoxanthine futalosine. Reaction R08587. No gene is listed for this step.
5. Dehypoxanthine futalosine <=> Cyclic dehypoxanthine futalosine. Dehypoxanthine futalosine + S-Adenosyl-L-methionine <=> Cyclic dehypoxanthine futalosine + 5'-Deoxyadenosine + L-Methionine (R08588, EC 1.21.98.1). Catalysed by cyclic dehypoxanthinyl futalosine synthase: kam1_385.
6. Cyclic dehypoxanthine futalosine <=> 1,4-Dihydroxy-6-naphthoate. Cyclic dehypoxanthine futalosine <=> 1,4-Dihydroxy-6-naphthoate + Glycerone (R08589, EC 4.1.99.29). Catalysed by 5,8-dihydroxy-2-naphthoate synthase: kam1_2109.

Reaction sequence 52 (genes listed for only part of it):
1. IMP <=> Xanthosine 5'-phosphate. IMP + NAD+ + H2O <=> Xanthosine 5'-phosphate + NADH + H+ (R01130, EC 1.1.1.205). Catalysed by IMP dehydrogenase: guaB (kam1_1903).
2. Xanthosine 5'-phosphate <=> GMP. ATP + Xanthosine 5'-phosphate + Ammonia <=> AMP + Diphosphate + GMP (R01230, EC 6.3.5.2). Catalysed by GMP synthase (glutamine-hydrolysing): kam1_1904. Alternatively: ATP + Xanthosine 5'-phosphate + L-Glutamine + H2O <=> AMP + Diphosphate + GMP + L-Glutamate (R01231, EC 6.3.5.2). Catalysed by GMP synthase (glutamine-hydrolysing): kam1_1904.
3. GMP <=> GDP. ATP + GMP <=> ADP + GDP (R00332, EC 2.7.4.8). Catalysed by guanylate kinase: kam1_295.
4. GDP <=> GTP. Reaction R00330. No gene is listed for this step.

Reaction sequence 53 (genes listed for only part of it):
1. ADP <=> dADP. dADP + Thioredoxin disulfide + H2O <=> Thioredoxin + ADP (R02017, EC 1.17.4.1). Catalysed by ribonucleoside-diphosphate reductase alpha chain: kam1_1083; ribonucleoside-diphosphate reductase beta chain: nrdF (kam1_1084).
2. dADP <=> dATP. Reaction R01137. No gene is listed for this step.
3. New starting compound: GDP <=> dGDP. dGDP + Thioredoxin disulfide + H2O <=> GDP + Thioredoxin (R02019, EC 1.17.4.1). Catalysed by ribonucleoside-diphosphate reductase alpha chain: kam1_1083; ribonucleoside-diphosphate reductase beta chain: nrdF.
4. dGDP <=> dGTP. Reaction R01857. No gene is listed for this step.
5. New starting compound: CDP <=> dCDP. dCDP + Thioredoxin disulfide + H2O <=> Thioredoxin + CDP (R02024, EC 1.17.4.1). Catalysed by ribonucleoside-diphosphate reductase alpha chain: kam1_1083; ribonucleoside-diphosphate reductase beta chain: nrdF.
6. dCDP <=> dCTP. Reaction R02326. No gene is listed for this step.
7. New starting compound: UDP <=> dUDP. dUDP + Thioredoxin disulfide + H2O <=> Thioredoxin + UDP (R02018, EC 1.17.4.1). Catalysed by ribonucleoside-diphosphate reductase alpha chain: kam1_1083; ribonucleoside-diphosphate reductase beta chain: nrdF.
8. dUDP <=> dUTP. Reaction R02331. No gene is listed for this step.

Reaction sequence 54 (genes listed for only part of it):
1. D-Erythrose 4-phosphate <=> 4-Phospho-D-erythronate. Reaction R01825. No gene is listed for this step.
2. 4-Phospho-D-erythronate <=> 2-Oxo-3-hydroxy-4-phosphobutanoate. Reaction R04210. No gene is listed for this step.
3. 2-Oxo-3-hydroxy-4-phosphobutanoate <=> O-Phospho-4-hydroxy-L-threonine. Reaction R05085. No gene is listed for this step.
4. O-Phospho-4-hydroxy-L-threonine <=> 2-Amino-3-oxo-4-phosphonooxybutyrate. O-Phospho-4-hydroxy-L-threonine + NAD+ <=> 2-Amino-3-oxo-4-phosphonooxybutyrate + NADH + H+ (R05681, EC 1.1.1.262). Catalysed by 4-hydroxythreonine-4-phosphate dehydrogenase: kam1_1867.
5. 2-Amino-3-oxo-4-phosphonooxybutyrate <=> 3-Amino-2-oxopropyl phosphate. 2-Amino-3-oxo-4-phosphonooxybutyrate <=> 3-Amino-2-oxopropyl phosphate + CO2 (R07406, EC 1.1.1.262). Catalysed by 4-hydroxythreonine-4-phosphate dehydrogenase: kam1_1867.
6. 3-Amino-2-oxopropyl phosphate <=> Pyridoxine phosphate. 3-Amino-2-oxopropyl phosphate + 1-Deoxy-D-xylulose 5-phosphate <=> Pyridoxine phosphate + Orthophosphate + 2 H2O (R05838, EC 2.6.99.2). Catalysed by pyridoxine 5-phosphate synthase: kam1_1546.
7. Pyridoxine phosphate <=> Pyridoxal phosphate. Pyridoxine phosphate + Oxygen <=> Hydrogen peroxide + Pyridoxal phosphate (R00278, EC 1.4.3.5). Catalysed by pyridoxamine 5'-phosphate oxidase: kam1_1150.

Reaction sequence 55:
1. L-Ornithine <=> L-Glutamate 5-semialdehyde. L-Ornithine + 2-Oxoglutarate <=> L-Glutamate 5-semialdehyde + L-Glutamate (R00667, EC 2.6.1.13). Catalysed by ornithine--oxo-acid transaminase: kam1_977.
2. L-Glutamate 5-semialdehyde <=> (S)-1-Pyrroline-5-carboxylate. L-Glutamate 5-semialdehyde <=> (S)-1-Pyrroline-5-carboxylate + H2O (R03314). Non-enzymatic.
3. (S)-1-Pyrroline-5-carboxylate <=> L-Proline. L-Proline + NAD+ <=> (S)-1-Pyrroline-5-carboxylate + NADH + H+ (R01248, EC 1.5.1.2). Catalysed by pyrroline-5-carboxylate reductase: kam1_1956. Alternatively: L-Proline + NADP+ <=> (S)-1-Pyrroline-5-carboxylate + NADPH + H+ (R01251, EC 1.5.1.2). Catalysed by pyrroline-5-carboxylate reductase: kam1_1956.
4. L-Proline <=> (S)-1-Pyrroline-5-carboxylate. Reaction R01253 (kam1_1530), as in step 1 of reaction sequence 33.

Reaction sequence 56:
1. Dimethylallyl diphosphate + Isopentenyl diphosphate <=> Geranyl diphosphate. Dimethylallyl diphosphate + Isopentenyl diphosphate <=> Diphosphate + Geranyl diphosphate (R01658, EC 2.5.1.1). Catalysed by geranylgeranyl diphosphate synthase, type II: kam1_1785.
2. Geranyl diphosphate + Isopentenyl diphosphate <=> trans,trans-Farnesyl diphosphate. Geranyl diphosphate + Isopentenyl diphosphate <=> Diphosphate + trans,trans-Farnesyl diphosphate (R02003, EC 2.5.1.10). Catalysed by geranylgeranyl diphosphate synthase, type II: kam1_1785.
3. trans,trans-Farnesyl diphosphate + Isopentenyl diphosphate <=> Geranylgeranyl diphosphate. trans,trans-Farnesyl diphosphate + Isopentenyl diphosphate <=> Diphosphate + Geranylgeranyl diphosphate (R02061, EC 2.5.1.29). Catalysed by geranylgeranyl diphosphate synthase, type II: kam1_1785.

Reaction sequence 57 (genes listed for only part of it):
1. IMP <=> N6-(1,2-Dicarboxyethyl)-AMP. GTP + IMP + L-Aspartate <=> GDP + Orthophosphate + N6-(1,2-Dicarboxyethyl)-AMP (R01135, EC 6.3.4.4). Catalysed by adenylosuccinate synthase: kam1_10.
2. N6-(1,2-Dicarboxyethyl)-AMP <=> AMP. N6-(1,2-Dicarboxyethyl)-AMP <=> Fumarate + AMP (R01083, EC 4.3.2.2). Catalysed by adenylosuccinate lyase: kam1_111.
3. AMP <=> ADP. ATP + AMP <=> 2 ADP (R00127, EC 2.7.4.3). Catalysed by adenylate kinase: kam1_894.
4. ADP <=> ATP. Reaction R00331. No gene is listed for this step.

Reaction sequence 58 (genes listed for only part of it):
1. UMP <=> UDP. ATP + UMP <=> ADP + UDP (R00158, EC 2.7.4.22). Catalysed by uridylate kinase: pyrH (kam1_522).
2. UDP <=> UTP. Reaction R00156. No gene is listed for this step.
3. UTP <=> CTP. ATP + UTP + Ammonia <=> ADP + Orthophosphate + CTP (R00571, EC 6.3.4.2). Catalysed by CTP synthase: pyrG (kam1_985). Alternatively: ATP + UTP + L-Glutamine + H2O <=> ADP + Orthophosphate + CTP + L-Glutamate (R00573, EC 6.3.4.2). Catalysed by CTP synthase: pyrG.
4. CTP <=> CDP. Reaction R00570. No gene is listed for this step.

Reaction sequence 59 (genes listed for only part of it):
1. D-Ribulose 5-phosphate <=> D-Arabinose 5-phosphate. D-Arabinose 5-phosphate <=> D-Ribulose 5-phosphate (R01530, EC 5.3.1.13). Catalysed by arabinose-5-phosphate isomerase: kam1_776.
2. D-Arabinose 5-phosphate <=> 3-Deoxy-D-manno-octulosonate 8-phosphate. 3-Deoxy-D-manno-octulosonate 8-phosphate + Orthophosphate <=> Phosphoenolpyruvate + D-Arabinose 5-phosphate + H2O (R03254, EC 2.5.1.55). Catalysed by 2-dehydro-3-deoxyphosphooctonate aldolase (KDO 8-P synthase): kam1_984.
3. 3-Deoxy-D-manno-octulosonate 8-phosphate <=> 3-Deoxy-D-manno-octulosonate. Reaction R03350. No gene is listed for this step.
4. 3-Deoxy-D-manno-octulosonate <=> CMP-3-deoxy-D-manno-octulosonate. CTP + 3-Deoxy-D-manno-octulosonate <=> Diphosphate + CMP-3-deoxy-D-manno-octulosonate (R03351, EC 2.7.7.38). Catalysed by 3-deoxy-manno-octulosonate cytidylyltransferase (CMP-KDO synthetase): kam1_986.

Reaction sequence 60 (genes listed for only part of it):
1. Pantothenate <=> D-4'-Phosphopantothenate. ATP + Pantothenate <=> ADP + D-4'-Phosphopantothenate (R03018, EC 2.7.1.33). Catalysed by type III pantothenate kinase: kam1_1733.
2. D-4'-Phosphopantothenate <=> (R)-4'-Phosphopantothenoyl-L-cysteine. Reaction R04230 or R04231. No gene is listed for this step.
3. (R)-4'-Phosphopantothenoyl-L-cysteine <=> Pantetheine 4'-phosphate. Reaction R03269. No gene is listed for this step.
4. Pantetheine 4'-phosphate <=> Dephospho-CoA. ATP + Pantetheine 4'-phosphate <=> Diphosphate + Dephospho-CoA (R03035, EC 2.7.7.3). Catalysed by pantetheine-phosphate adenylyltransferase: kam1_582.
5. Dephospho-CoA <=> CoA. ATP + Dephospho-CoA <=> ADP + CoA (R00130, EC 2.7.1.24). Catalysed by dephospho-CoA kinase: kam1_600.

Reaction sequence 61:
1. Phosphoenolpyruvate <=> Oxaloacetate. Reaction R00345 (kam1_1765), as in step 3 of reaction sequence 35.
2. Oxaloacetate <=> L-Aspartate. L-Aspartate + 2-Oxoglutarate <=> Oxaloacetate + L-Glutamate (R00355, EC 2.6.1.1). Catalysed by aspartate aminotransferase: kam1_1387.
3. L-Aspartate <=> Oxaloacetate. Reaction R00355 (kam1_1387), as in step 2 of reaction sequence 61.
4. Oxaloacetate <=> Phosphoenolpyruvate. ATP + Oxaloacetate <=> ADP + Phosphoenolpyruvate + CO2 (R00341, EC 4.1.1.49). Catalysed by phosphoenolpyruvate carboxykinase (ATP): kam1_920.

Reaction sequence 62 (genes listed for only part of it):
1. Pyruvate <=> (R)-2-Methylmalate. Reaction R07399. No gene is listed for this step.
2. (R)-2-Methylmalate <=> 2-Methylmaleate. (R)-2-Methylmalate <=> 2-Methylmaleate + H2O (R03896, EC 4.2.1.35). Catalysed by 3-isopropylmalate/(R)-2-methylmalate dehydratase large subunit: kam1_1563; 3-isopropylmalate/(R)-2-methylmalate dehydratase small subunit: kam1_1610.
3. 2-Methylmaleate <=> D-erythro-3-Methylmalate. 2-Methylmaleate + H2O <=> D-erythro-3-Methylmalate (R03898, EC 4.2.1.35). Catalysed by 3-isopropylmalate/(R)-2-methylmalate dehydratase large subunit: kam1_1563; 3-isopropylmalate/(R)-2-methylmalate dehydratase small subunit: kam1_1610.
4. D-erythro-3-Methylmalate <=> 2-Oxobutanoate. 2-Oxobutanoate + CO2 + NADH + H+ <=> D-erythro-3-Methylmalate + NAD+ (R00994, EC 1.1.1.85). Catalysed by 3-isopropylmalate dehydrogenase: kam1_1611.

Reaction sequence 63 (genes listed for only part of it):
1. D-Glucose 1-phosphate <=> dTDP-glucose. dTTP + D-Glucose 1-phosphate <=> Diphosphate + dTDP-glucose (R02328, EC 2.7.7.24). Catalysed by glucose-1-phosphate thymidylyltransferase: kam1_2043, kam1_2098.
2. dTDP-glucose <=> dTDP-4-oxo-6-deoxy-D-glucose. dTDP-glucose <=> dTDP-4-oxo-6-deoxy-D-glucose + H2O (R06513, EC 4.2.1.46). Catalysed by dTDP-glucose 4,6-dehydratase: kam1_1384, kam1_2099.
3. dTDP-4-oxo-6-deoxy-D-glucose <=> dTDP-4-dehydro-beta-L-rhamnose (R06514, EC 5.1.3.13). Catalysed by dTDP-4-dehydrorhamnose 3,5-epimerase: kam1_622.
4. dTDP-4-dehydro-beta-L-rhamnose <=> dTDP-L-rhamnose. Reaction R02777. No gene is listed for this step.

Reaction sequence 64 (genes listed for only part of it):
1. Octanoyl-[acp] <=> [Lipoyl-carrier protein E2]-N6-octanoyl-L-lysine. Reaction R12427. No gene is listed for this step.
2. [Lipoyl-carrier protein E2]-N6-octanoyl-L-lysine <=> Enzyme N6-(dihydrolipoyl)lysine. [Lipoyl-carrier protein E2]-N6-octanoyl-L-lysine + [Fe-S] cluster scaffold protein carrying a [4Fe-4S]2+ cluster + 2 S-Adenosyl-L-methionine + 2 Reduced [2Fe-2S] ferredoxin + 8 H+ <=> Enzyme N6-(dihydrolipoyl)lysine + [Fe-S] cluster scaffold protein + 2 Hydrogen sulfide + 4 Fe2+ + 2 L-Methionine + 2 5'-Deoxyadenosine + 2 Oxidized [2Fe-2S] ferredoxin (R12423, EC 2.8.1.8). Catalysed by lipoyl synthase: kam1_1581.
3. From the substrate of step 1: Octanoyl-[acp] <=> [Glycine cleavage system H]-N6-octanoyl-L-lysine. Octanoyl-[acp] + Glycine cleavage system H <=> [Glycine cleavage system H]-N6-octanoyl-L-lysine + Acyl-carrier protein (R12428, EC 2.3.1.181). Catalysed by lipoyl(octanoyl) transferase: kam1_1783.
4. [Glycine cleavage system H]-N6-octanoyl-L-lysine <=> Dihydrolipoylprotein. [Glycine cleavage system H]-N6-octanoyl-L-lysine + [Fe-S] cluster scaffold protein carrying a [4Fe-4S]2+ cluster + 2 S-Adenosyl-L-methionine + 2 Reduced [2Fe-2S] ferredoxin + 8 H+ <=> Dihydrolipoylprotein + [Fe-S] cluster scaffold protein + 2 Hydrogen sulfide + 4 Fe2+ + 2 L-Methionine + 2 5'-Deoxyadenosine + 2 Oxidized [2Fe-2S] ferredoxin (R12424, EC 2.8.1.8). Catalysed by lipoyl synthase: kam1_1581.

Reaction sequence 65 (genes listed for only part of it):
1. UDP <=> dUDP. Reaction R02018 (kam1_1083, nrdF), as in step 7 of reaction sequence 53.
2. dUDP <=> dUTP. Reaction R02331. No gene is listed for this step.
3. dUTP <=> dUMP. Reaction R02100. No gene is listed for this step.
4. dUMP <=> dTMP. dUMP + 5,10-Methylenetetrahydrofolate <=> Dihydrofolate + dTMP (R02101, EC 2.1.1.45). Catalysed by thymidylate synthase: kam1_132.
5. dTMP <=> dTDP. ATP + dTMP <=> ADP + dTDP (R02094, EC 2.7.4.9). Catalysed by dTMP kinase: kam1_713.
6. dTDP <=> dTTP. Reaction R02093. No gene is listed for this step.

Reaction sequence 66 (genes listed for only part of it):
1. 5-(2-Hydroxyethyl)-4-methylthiazole <=> 4-Methyl-5-(2-phosphooxyethyl)thiazole. Reaction R04448. No gene is listed for this step.
2. New starting compound: 4-Amino-5-hydroxymethyl-2-methylpyrimidine <=> 4-Amino-2-methyl-5-(phosphooxymethyl)pyrimidine. ATP + 4-Amino-5-hydroxymethyl-2-methylpyrimidine <=> ADP + 4-Amino-2-methyl-5-(phosphooxymethyl)pyrimidine (R03471, EC 2.7.1.49). Catalysed by hydroxymethylpyrimidine/phosphomethylpyrimidine kinase: kam1_1617.
3. 4-Amino-2-methyl-5-(phosphooxymethyl)pyrimidine <=> 4-Amino-5-hydroxymethyl-2-methylpyrimidine diphosphate. Reaction R04509 (kam1_1617), as in step 7 of reaction sequence 47.
4. 4-Amino-5-hydroxymethyl-2-methylpyrimidine diphosphate + 4-Methyl-5-(2-phosphooxyethyl)thiazole <=> Thiamin monophosphate. 4-Amino-5-hydroxymethyl-2-methylpyrimidine diphosphate + 4-Methyl-5-(2-phosphooxyethyl)thiazole <=> Diphosphate + Thiamin monophosphate (R03223, EC 2.5.1.3). Catalysed by thiamine-phosphate pyrophosphorylase: kam1_1815.

Reaction sequence 67 (genes listed for only part of it):
1. D-Fructose 6-phosphate <=> D-Mannose 6-phosphate. D-Mannose 6-phosphate <=> D-Fructose 6-phosphate (R00772, EC 5.3.1.8). Catalysed by mannose-6-phosphate isomerase: kam1_518.
2. D-Mannose 6-phosphate <=> D-Mannose 1-phosphate. Reaction R01818. No gene is listed for this step.
3. D-Mannose 1-phosphate <=> GDP-mannose. GTP + D-Mannose 1-phosphate <=> Diphosphate + GDP-mannose (R00885, EC 2.7.7.13). Catalysed by mannose-1-phosphate guanylyltransferase: kam1_528.
4. GDP-mannose <=> GDP-4-dehydro-6-deoxy-D-mannose. Reaction R00888. No gene is listed for this step.
5. GDP-4-dehydro-6-deoxy-D-mannose <=> GDP-4-amino-4,6-dideoxy-alpha-D-mannose. GDP-4-amino-4,6-dideoxy-alpha-D-mannose + 2-Oxoglutarate <=> GDP-4-dehydro-6-deoxy-D-mannose + L-Glutamate (R10460, EC 2.6.1.102). Catalysed by perosamine synthetase: kam1_456.

This pathway is Metabolic pathways - Methylacidiphilum kamchatkense.
KEGG pathway mkc01100
